ROS detoxification in Enterococcus faecalis 12107
Subsystem of AGORA2 Enterococcus faecalis 12107, a genome-scale metabolic model of Enterococcus faecalis 12107, version 2.01. It holds 3 reactions and 3 genes.

1. Superoxide Dismutase (SPODM), EC 1.15.1.1
   2 proton + 2 superoxide -> Hydrogen peroxide + O2  (cytosol)
   Genes: UMM_RS05600

2. hydrogen peroxide reductase (thioredoxin) (THIORDXi), EC 1.11.1.7
   Hydrogen peroxide + Reduced thioredoxin -> 2 Water + Oxidized thioredoxin  (cytosol)
   Genes: UMM_RS09810

3. Hydrogen-Peroxide:Hydrogen-Peroxide Oxidoreductase Ec:1.11.1.6 (r0010)
   2 Hydrogen peroxide -> 2 Water + O2  (cytosol)
   Genes: UMM_RS10420

Genes: UMM_RS05600, UMM_RS09810, UMM_RS10420